# Cardiolipin Biosynthesis CL(18:1(11Z)/19:0/18:1(11Z)/19:0) (SMP0669461)

Organism: Escherichia coli (strain K12)
Category: Metabolite Pathway / Metabolic
Propagated by homology from SMP0641525

## Description
Phospholipids are membrane components in E. coli. The major phospholipids of E. coli are phosphatidylethanolamine, phosphatidylglycerol, and cardiolipin. All phospholipids contain sn-glycerol-3-phosphate esterified with fatty acids at the sn-1 and sn-2 positions. The reaction starts from a glycerone phosphate (dihydroxyacetone phosphate) produced in glycolysis. The glycerone phosphate is transformed into an sn-glycerol 3-phosphate (glycerol 3 phosphate) by NADPH-driven glycerol-3-phosphate dehydrogenase. sn-Glycerol 3-phosphate is transformed to a 1-acyl-sn-glycerol 3-phosphate (lysophosphatidic acid). This can be achieved by an sn-glycerol-3-phosphate acyltransferase that interacts either with a long-chain acyl-CoA or with an acyl-[acp]. The 1-acyl-sn-glycerol 3-phosphate is transformed into a 1,2-diacyl-sn-glycerol 3-phosphate (phosphatidic acid) through a 1-acylglycerol-3-phosphate O-acyltransferase. This compound is then converted into a CPD-diacylglycerol through a CTP phosphatidate cytididyltransferase. CPD-diacylglycerol can be transformed either into an L-1-phosphatidylserine or an L-1-phosphatidylglycerol-phosphate through a phosphatidylserine synthase or a phosphatidylglycerophosphate synthase, respectively. The L-1-phosphatidylserine transforms into L-1-phosphatidylethanolamine through a phosphatidylserine decarboxylase. On the other hand, L-1-phosphatidylglycerol-phosphate gets transformed into an L-1-phosphatidyl-glycerol through a phosphatidylglycerophosphatase. These 2 products combine to produce a cardiolipin and an ethanolamine. The L-1 phosphatidyl-glycerol can also interact with cardiolipin synthase resulting in a glycerol and a cardiolipin.